Cysteine and methionine metabolism in Homo sapiens
Subsystem of blankName (saracardoso/Metabolic_Models), a genome-scale metabolic model of Homo sapiens. It holds 40 reactions and 39 genes.

1. MAR03877, EC 3.3.1.1
   H2O + SAH → adenosine + homocysteine  (cytosol)
   Genes: AHCY or AHCYL2 or AHCYL1
   Evidence: PMID 8093102

2. MAR03879, EC 4.2.1.22
   homocysteine + serine → H2O + L-cystathionine  (cytosol)
   Genes: CBS
   Evidence: PMID 681363 Closed in the default model.

3. MAR03881, EC 4.4.1.1
   H2O + L-cystathionine → 2-oxobutyrate + cysteine + H+ + NH3  (cytosol)
   Genes: CTH
   Evidence: PMID 10212249, 629532

4. MAR03912, EC 2.6.1.1, 2.6.1.3
   AKG + cysteine ⇌ glutamate + mercaptopyruvate  (cytosol)
   Genes: GOT1 or GOT2
   Evidence: PMID 7426616, 7719646

5. MAR05391, EC 2.6.1.5
   4-methylthio-2-oxobutanoic acid + glutamate → AKG + methionine  (cytosol)
   Genes: TAT

6. MAR08066, EC 2.6.1.1, 2.6.1.3
   3-sulfopyruvate + glutamate ⇌ AKG + L-cysteate  (cytosol)
   Genes: GOT1 or GOT2

7. MAR03875, EC 2.5.1.6
   ATP + H2O + methionine → Pi + PPi + SAM  (cytosol)
   Genes: MAT2B or MAT1A or MAT2A
   Evidence: PMID 7213623

8. MAR03919, EC 3.5.1.14
   H2O + N-acetylmethionine ⇌ acetate + methionine  (cytosol)
   Genes: ABHD14A-ACY1 or ACY1
   Evidence: PMID 9518469

9. MAR05390, EC 1.4.3.2
   H2O + methionine + O2 → 4-methylthio-2-oxobutanoic acid + H+ + H2O2 + NH3  (cytosol)
   Genes: IL4I1

10. Methionine Transaminase, EC 3.1.1.3
   methionine + pyruvate → alanine + 4-Methyl-Thio-Oxo-Butyrate  (cytosol)
   Evidence: PMID 1770796, 3689352, 7848263, 619045 Closed in the default model.

11. Methionine Decarboxylase, EC 3.1.1.3
   H+ + 4-Methyl-Thio-Oxo-Butyrate → CO2 + 3-Methyl-Thio-Propionate  (cytosol)
   Evidence: PMID 100496, 619045 Closed in the default model.

12. MAR03928, EC 2.8.1.2
   H+ + mercaptopyruvate + sulfite → H2S2O3 + pyruvate  (cytosol)
   Genes: MPST or TST
   Evidence: PMID 1953758, 851908

13. L-Cysteine L-Homocysteine-Lyase (Deaminating), EC 4.4.1.1
   cysteine + H2O ⇌ H+ + H2S + NH4+ + pyruvate  (cytosol)
   Genes: CTH
   Evidence: PMID 10212249, 629532

14. MAR04323, EC 4.2.1.22
   H+ + H2S + serine → cysteine + H2O  (cytosol)
   Genes: CBS
   Evidence: PMID 681363 Closed in the default model.

15. MAR03996, EC 1.8.1.6
   cystine + H+ + NADH ⇌ 2 cysteine + NAD+  (cytosol)

16. MAR04302, EC 4.4.1.1, 4.4.1.8
   cysteine + H2O → 2 H+ + H2S + NH3 + pyruvate  (cytosol)
   Genes: CTH
   Evidence: PMID 10212249, 629532

17. MAR08685
   3-mercaptolactate + cysteine + NAD+ → 3-mercaptolactate-cysteine-disulfide + H+ + NADH  (cytosol)

18. Formation of Sulfocysteine
   cysteine + H+ + sulfite → S-Sulfo-L-Cysteine  (cytosol)
   Evidence: PMID 2621485 Closed in the default model.

19. MAR06515, EC 2.8.1.2
   mercaptopyruvate + sulfite → pyruvate + thiosulfate  (cytosol)
   Genes: MPST or TST

20. MAR06518, EC 2.8.1.2
   hydrogen-cyanide + mercaptopyruvate → H+ + pyruvate + thiocyanate  (cytosol)
   Genes: MPST or TST

21. MAR06519, EC 1.1.1.27
   3-mercaptolactate + NAD+ ⇌ H+ + mercaptopyruvate + NADH  (cytosol)
   Genes: LDHB or UEVLD or LDHC or LDHAL6A or LDHAL6B

22. MAR03917, EC 2.1.1.13
   5-methyl-THF + homocysteine → H+ + methionine + THF  (cytosol)
   Genes: MTR
   Evidence: PMID 7961628, 9013615 Closed in the default model.

23. MAR03920, EC 3.1.1.2
   H2O + homocysteine-thiolactone ⇌ H+ + homocysteine  (cytosol)
   Genes: PON1 or PON3 or PON2
   Evidence: PMID 12234471, 11226414

24. Formation of Homocystine
   2 GSH + L-Homocystine ⇌ GSSG + 2 homocysteine  (cytosol)
   Evidence: PMID 6808450, 24302617

25. MAR03995, EC 1.8.1.9
   cystine + H+ + NADPH → 2 cysteine + NADP+  (cytosol)
   Genes: ATG9B or TXNRD2 or TXNRD3 or TXNRD1
   Evidence: PMID 18042542 Closed in the default model.

26. MAR05381
   PAPS + thioredoxin → 2 H+ + oxidized thioredoxin + PAP + sulfite  (cytosol)
   Genes: SULT1A3

27. MAR05385, EC 5.3.1.23
   methylthioribose-1p → S-methyl-5-thio-D-ribulose-1-phosphate  (cytosol)
   Genes: MRI1

28. MAR05386, EC 4.2.1.109
   S-methyl-5-thio-D-ribulose-1-phosphate → 2,3-diketo-5-methylthiopentyl-1-phosphate + H2O  (cytosol)
   Genes: APIP

29. Acireductone Synthase, EC 3.1.3.77
   2,3-diketo-5-methylthiopentyl-1-phosphate + H2O → 1,2-dihydroxy-5-(methylthio)pent-1-en-3-one + Pi  (cytosol)
   Genes: ENOPH1
   Evidence: PMID 21749716

30. Acireductone Dixoygenase 1, EC 1.13.11.54
   1,2-dihydroxy-5-(methylthio)pent-1-en-3-one + O2 → 4-methylthio-2-oxobutanoic acid + formate + 2 H+  (cytosol)
   Genes: ADI1
   Evidence: PMID 21749716

31. MAR05418, EC 2.3.1.1
   CoA + H+ + N-acetylmethionine ⇌ acetyl-CoA + methionine  (mitochondria)
   Genes: NAGS
   Evidence: PMID 12594532, 12459178

32. MAR05419, EC 2.3.1.1
   CoA + H+ + N-acetyl-L-cysteine ⇌ acetyl-CoA + cysteine  (mitochondria)
   Genes: NAGS
   Evidence: PMID 8898873, 7126172

33. MAR06520, EC 2.8.1.1
   hydrogen-cyanide + thiosulfate ⇌ H+ + sulfite + thiocyanate  (mitochondria)
   Genes: MPST or TST
   Evidence: PMID 1953758, 9070219

34. MAR04189, EC 1.8.3.1
   H2O + O2 + sulfite → H2O2 + sulfate  (mitochondria)
   Genes: SUOX
   Evidence: PMID 12763039, 16475804, 17459792

35. MAR08062
   dehydroalanine + NADPH + PAPS → L-cysteate + NADP+ + PAP  (cytosol)
   Genes: SULT1A3

36. MAR08068, EC 1.1.1.37
   (S)-3-sulfolactate + NAD+ ⇌ 3-sulfopyruvate + H+ + NADH  (cytosol)
   Genes: MDH1 or MDH1B

37. MAR08069, EC 1.1.1.37
   (S)-3-sulfolactate + NAD+ ⇌ 3-sulfopyruvate + H+ + NADH  (mitochondria)
   Genes: MDH2

38. MAR08067, EC 2.6.1.1, 2.6.1.3
   3-sulfopyruvate + glutamate ⇌ AKG + L-cysteate  (mitochondria)
   Genes: GOT2

39. MAR08682
   cystine + 2 GSH → 2 cysteine + GSSG  (cytosol) Closed in the default model.

40. Hypotaurine Oxidase, Extracellular
   O2 + 2 hypotaurine → 2 taurine  (extracellular) Closed in the default model.

Genes: MAT2B, MAT1A, MAT2A, AHCY, AHCYL2, AHCYL1, CBS, CTH, GOT1, GOT2, MTR, ABHD14A-ACY1, ACY1, PON1, PON3, PON2, MPST, TST, ATG9B, TXNRD2, TXNRD3, TXNRD1, SUOX, SULT1A3, MRI1, APIP, ENOPH1, ADI1, IL4I1, TAT, NAGS, LDHB, UEVLD, LDHC, LDHAL6A, LDHAL6B, MDH1, MDH1B, MDH2